A KEGG organism pathway
Organism: Chryseobacterium sp. PMSZPI (Prokaryotes > Bacteria > Bacteroidota > Chryseobacterium)
The steps and any description are KEGG's general ones. This genome's genes are matched to them by orthology.
Only part of this genome's gene assignments is listed here.

## Reactions
  L-Aspartate => 4-Phospho-L-aspartate. ATP + L-Aspartate <=> ADP + 4-Phospho-L-aspartate (R00480, EC 2.7.2.4). Catalysed by aspartate kinase: ACL0VS_03360.
  Sulfate => Adenylyl sulfate. ATP + Sulfate <=> Diphosphate + Adenylyl sulfate (R00529, EC 2.7.7.4). Catalysed by sulfate adenylyltransferase subunit 2: cysD (ACL0VS_09480).
  (2S,4S)-4-Hydroxy-2,3,4,5-tetrahydrodipicolinate => 2,3,4,5-Tetrahydrodipicolinate. 2,3,4,5-Tetrahydrodipicolinate + NAD+ + H2O <=> (2S,4S)-4-Hydroxy-2,3,4,5-tetrahydrodipicolinate + NADH + H+ (R04198, EC 1.17.1.8). Catalysed by 4-hydroxy-tetrahydrodipicolinate reductase: ACL0VS_10470.
  (2S,4S)-4-Hydroxy-2,3,4,5-tetrahydrodipicolinate => 2,3,4,5-Tetrahydrodipicolinate. 2,3,4,5-Tetrahydrodipicolinate + NADP+ + H2O <=> (2S,4S)-4-Hydroxy-2,3,4,5-tetrahydrodipicolinate + NADPH + H+ (R04199, EC 1.17.1.8). Catalysed by 4-hydroxy-tetrahydrodipicolinate reductase: ACL0VS_10470.

This pathway is Monobactam biosynthesis - Chryseobacterium sp. PMSZPI.
KEGG pathway chrr00261
Class: Metabolism > Biosynthesis of other secondary metabolites
